output_orthofinder_from_CFT073 (PaulineGHG/aucomana): UMP biosynthesis III
Organism: an organism or community that the file does not name
5 reactions and 7 genes.

1. Carbamoyl-phosphate synthase
   2 ATP + hydrogencarbonate + L-glutamine + H2O => L-glutamate + carbamoyl phosphate + 2 ADP + phosphate + 2 H+  (cytosol)
   Genes: (LF82_0265) or (LF82_0266)

2. Aspartate carbamoyltransferase
   L-aspartate + carbamoyl phosphate <=> H+ + phosphate + N-carbamoyl-L-aspartate  (cytosol)
   Genes: (LF82_1798) or (LF82_1791)

3. Dihydroorotase
   (S)-dihydroorotate + H2O <=> H+ + N-carbamoyl-L-aspartate  (cytosol)
   Genes: LF82_1792

4. Orotate phosphoribosyltransferase
   orotidine 5'-phosphate + diphosphate <=> 5-phospho-α-D-ribose 1-diphosphate + orotate  (cytosol)
   Genes: LF82_1794

5. Orotidine 5'-phosphate decarboxylase
   H+ + orotidine 5'-phosphate => CO2 + UMP  (cytosol)
   Genes: LF82_1795

Genes: LF82_1798, LF82_1791, LF82_0265, LF82_0266, LF82_1792, LF82_1794, LF82_1795